AGORA2 Escherichia coli P0305260 10: CoA synthesis
Organism: Escherichia coli P0305260 10
12 reactions and 10 genes.

1. 3-methyl-2-oxobutanoate hydroxymethyltransferase (MOHMT), EC 2.1.2.11
   3-methyl-2-oxobutanoate + H2O + 5,10-Methylenetetrahydrofolate → 2-Dehydropantoate + 5,6,7,8-Tetrahydrofolate  (cytosol)
   Genes: 1116084.3.123.peg
   MetaNetX MNXR3626

2. 2-dehydropantoate 2-reductase (DPR), EC 1.1.1.169
   2-Dehydropantoate + H+ + NADPH → NADP+ + (R)-Pantoate  (cytosol)
   Genes: 1116084.3.498.peg

3. pantothenate synthase (PANTS), EC 6.3.2.1
   beta-alanine + ATP + (R)-Pantoate → AMP + H+ + (R)-Pantothenate + Diphosphate  (cytosol)
   Genes: 1116084.3.122.peg
   MetaNetX MNXR4088

4. Pantothenate Kinase (PNTK), EC 2.7.1.33
   ATP + (R)-Pantothenate → D-4-Phosphopantothenate + ADP + H+  (cytosol)
   Genes: 1116084.3.4256_7.peg
   Rhea 16376; KEGG R03018; MetaNetX MNXR103050

5. Phosphopantothenate-Cysteine Ligase (PPNCL3), EC 6.3.2.-, 6.3.2.5
   D-4-Phosphopantothenate + ATP + L-cysteine → N-((R)-4-Phosphopantothenoyl)-L-cysteine + AMP + H+ + Diphosphate  (cytosol)
   Genes: ECP030526010_RS19630
   Rhea 25159; KEGG R04230; MetaNetX MNXR103120

6. Phosphopantothenoylcysteine Decarboxylase (PPCDC), EC 4.1.1.36
   N-((R)-4-Phosphopantothenoyl)-L-cysteine + H+ → CO2 + Pantetheine 4-phosphate  (cytosol)
   Genes: 1116084.3.3877.peg
   Rhea 16796; KEGG R03269; MetaNetX MNXR103098

7. Phosphopantetheine Adenylyltransferase (Ec 2.7.7.3) (PTPAT)
   ATP + H+ + Pantetheine 4-phosphate → Dephospho-CoA + Diphosphate  (cytosol)
   Genes: 1116084.3.3872_15.peg
   MetaNetX MNXR4514

8. Dephospho Coenzyme A Kinase (DPCOAK), EC 2.7.1.24
   ATP + Dephospho-CoA → ADP + CoA + H+  (cytosol)
   Genes: 1116084.3.91_12.peg
   Rhea 18248; KEGG R00130; MetaNetX MNXR97762

9. ATP:Pantothenate 4-Phosphotransferase (r0578), EC 2.7.1.33
   ATP + pantetheine ⇌ ADP + H+ + Pantetheine 4-phosphate  (cytosol)
   Genes: 1116084.3.4256_7.peg
   MetaNetX MNXR5843

10. (R)-4-Phosphopantothenate:L-Cysteine Ligase Ec:6.3.2.5 (r0671)
   D-4-Phosphopantothenate + CTP + L-cysteine → N-((R)-4-Phosphopantothenoyl)-L-cysteine + CMP + H+ + Diphosphate  (cytosol)
   Genes: 1116084.3.3877.peg
   MetaNetX MNXR4400

11. acyl-carrier protein synthase (ACPS1), EC 2.7.8.7
   apoprotein + CoA → acyl carrier protein + H+ + adenosine 3,5-bismonophosphate(4-)  (cytosol)
   Genes: ECP030526010_RS14055
   MetaNetX MNXR81542

12. [acyl-carrier-protein] phosphodiesterase (ACPpds), EC 3.1.4.14
   acyl carrier protein + H2O → apoprotein + H+ + Pantetheine 4-phosphate  (cytosol)
   Genes: ECP030526010_RS02455
   MetaNetX MNXR81549